beta-Alanine metabolism - Campylobacter jejuni RM1221
KEGG pathway cjr00410
Organism: Campylobacter jejuni RM1221 (Prokaryotes > Bacteria > Campylobacterota > Campylobacter)
Derived from the reference map by orthology, which does not show that the pathway is active here.
Class: Metabolism > Metabolism of other amino acids

Reactions
* beta-Alanine => Pantothenate. ATP + (R)-Pantoate + beta-Alanine <=> AMP + Diphosphate + Pantothenate (R02473, EC 6.3.2.1). Catalysed by pantoate--beta-alanine ligase: panC (CJE0342).
* L-Aspartate => beta-Alanine. L-Aspartate <=> beta-Alanine + CO2 (R00489, EC 4.1.1.11). Catalysed by aspartate 1-decarboxylase: panD (CJE0341).
